AGORA2 Bacillus cereus HuB4 4, a genome-scale metabolic model of Bacillus cereus HuB4 4: subsystems with one or two reactions

D-Arginine and D-ornithine metabolism
1. D-Arginine:2-oxoglutarate aminotransferase (2OGAT)
   2-Oxocarboxylate + D-arginine <=> 5-Guanidino-2-oxopentanoate + D-Amino acid + H+  (cytosol)
   Genes: WP_000312919.1 or WP_000648395.1
2. D-Ornithine:2-oxoglutarate aminotransferase (OGAT)
   2-Oxocarboxylate + D-ornithinium(1+) <=> 5-amino-2-oxopentanoic acid + D-Amino acid + H+  (cytosol)
   Genes: WP_000648395.1 or WP_000312919.1

Toluene degradation
1. (3S)-3-Hydroxyacyl-CoA:NAD+ oxidoreductase (3HACOAOR)
   (Hydroxymethylphenyl)succinyl-CoA + NAD+ <=> Benzoylsuccinyl-CoA + H+ + NADH  (cytosol)
   Genes: WP_000486371.1 or IGM_RS27690
2. 4-Carboxymethyl-4-methylbut-2-en-1,4-olide methylmutase (CMMBMM)
   4-Methylmuconolactone <=> 3-Methylmuconolactone  (cytosol)
   Genes: WP_000839367.1

Carbon fixation pathways in prokaryotes
1. 3-Hydroxypropionyl-CoA hydro-lyase (3HPCOAHL)
   3-hydroxypropanoyl-CoA(4-) <=> H2O + acryloyl-CoA(4-)  (cytosol)
   Genes: IGM_RS24620 or WP_000914181.1 or WP_000406893.1 or WP_000911292.1 or WP_000025008.1 or WP_016098543.1
2. 3-Hydroxypropionyl-CoA Synthatase (3HPCOAS)
   3-hydroxypropanoyl-CoA(4-) + ADP + phosphate <=> 3-hydroxypropionate + ATP + CoA  (cytosol)
   Genes: IGM_RS13290 or WP_000134894.1

Glycine, serine and threonine metabolism
1. 2-Aminobut-2-enoate aminohydrolase (spontaneous) (ABAH)
   2-Aminobut-2-enoate + H2O <=> 2-Oxobutanoate + Ammonium  (cytosol)
   Genes: WP_001046576.1

Tropane, piperidine and pyridine alkaloid biosynthesis
1. acetyl-CoA:pseudotropine O-acetyltransferase (ACCOAOAT)
   Acetyl-CoA + Pseudotropine <=> Acetylpseudotropine + CoA  (cytosol)
   Genes: WP_000764674.1 or IGM_RS22895
2. acyl-CoA:pseudotropine O-acyltransferase (ACOAOAT)
   Acyl coenzyme A + Pseudotropine <=> CoA + H+ + O-Acylpseudotropine  (cytosol)
   Genes: WP_000764674.1 or IGM_RS22895

Phosphonate and phosphinate metabolism
1. 2 aminoethylphosphonate pyruvate transaminase (AEPPT), EC 2.6.1.37
   (2-Aminoethyl)phosphonate + Pyruvate => L-alanine + Phosphonoacetaldehyde  (cytosol)
   Genes: IGM_RS07055

Indole alkaloid biosynthesis
1. 17-O-acetylnorajmaline:NADP+ oxidoreductase (ANOR)
   17-O-Acetylnorajmaline + NADP+ <=> 1,2-Dihydrovomilenine + 2 H+ + NADPH  (cytosol)
   Genes: WP_000283362.1 or WP_000282583.1

Atrazine degradation
1. biuret amidohydrolase (BUAMDH)
   Biuret + H2O <=> Allophanate + Ammonium  (cytosol)
   Genes: WP_000279470.1 or WP_000957043.1 or IGM_RS21930 or IGM_RS21100
2. Biuret amidohydrolase (BURTADH)
   Biuret + H2O + H+ <=> CO2 + Ammonium + Urea  (cytosol)
   Genes: WP_000957043.1 or WP_000279470.1 or IGM_RS21930 or IGM_RS21100

C5-branched dibasic acid metabolism
1. (3S)-citryl-CoA oxaloacetate-lyase (acetyl-CoA-forming) (CCOAOAAL)
   (3S)-Citryl-CoA <=> Acetyl-CoA + H+ + Oxaloacetate  (cytosol)
   Genes: IGM_RS30970

Oxidative phosphorylation
1. Cytochrome Cbb3 oxidase (Ubiquinol) (CCOuq), EC 1.10.3.10
   4 H+ [cytosol] + 0.5 O2 [cytosol] + Ubiquinol-8 [cytosol] => H2O [cytosol] + 4 H+ [extracellular space] + Ubiquinone-8 [cytosol]
   Genes: 1053211.3.4427_8.peg or 1053211.3.4428_7.peg or 1053211.3.4429_6.peg or 1053211.3.4430_5.peg
2. Inorganic Diphosphatase (PPA), EC 3.6.1.1
   H2O + Diphosphate => H+ + 2 phosphate  (cytosol)
   Genes: IGM_RS15895 or WP_000416871.1

Nicotine degradation
1. 2,3-Dimethylmalate pyruvate-lyase (DMMPL)
   2,3-Dimethylmalate <=> Propionate + Pyruvate  (cytosol)
   Genes: WP_000963888.1

Alkaloid synthesis
1. Ecgonine Isomerase, cytoplasmic (ECGISOc)
   ecgonine <=> pseudoecgonine  (cytosol)
   Genes: IGM_RS10495

tRNA Charging
1. glutamyl-tRNA reductase (GLUTRR), EC 1.2.1.70
   L-Glutamyl-tRNA(Glu) + H+ + NADPH => L-Glutamate 1-semialdehyde + NADP+ + tRNA (Glu)  (cytosol)
   Genes: IGM_RS24395 or WP_000547868.1
2. Glutamyl-tRNA synthetase (GLUTRS), EC 6.1.1.17
   ATP + L-glutamate + tRNA (Glu) => AMP + L-Glutamyl-tRNA(Glu) + Diphosphate  (cytosol)
   Genes: IGM_RS00060

Glycosphingolipid metabolism
1. Beta-Galactosidase (HMR_0819), EC 3.2.1.23
   gibberellin A1(1-) + H2O => GA2 + D-Galactose  (cytosol)
   Genes: IGM_RS01005 or IGM_RS12540 or IGM_RS12530

Arachidonic acid metabolism
1. Glutathione Peroxidase (HMR_0960), EC 1.11.1.9
   5(S)-HPETE(1-) + 2 Reduced glutathione => 5(S)-HETE + Oxidized glutathione + H2O  (cytosol)
   Genes: WP_000219526.1

Biosynthesis of siderophore group nonribosomal peptides
1. isochorismatase (ICHORT), EC 3.3.2.1
   H2O + Isochorismate => 2,3-Dihydro-2,3-dihydroxybenzoate + Pyruvate  (cytosol)
   Genes: IGM_RS28070 or IGM_RS16520 or IGM_RS23335 or IGM_RS01130 or WP_001001093.1 or IGM_RS16515 or WP_001007261.1 or WP_000806312.1 or WP_000844922.1 or WP_016097979.1 or WP_000709528.1 or WP_000798738.1 or WP_000816792.1 or IGM_RS08410
2. Isochorismate pyruvate-lyase (salicylate-forming) (SALCS2), EC 4.1.99.-
   Isochorismate => Pyruvate + Salicylic acid, o-Hydroxybenzoic acid  (cytosol)
   Genes: WP_000802106.1 or WP_001039638.1 or IGM_RS14335 or IGM_RS23095

Taurine and hypotaurine metabolism
1. 3-Sulfoalanine Carboxy-Lyase (LCYSTCBOXL), EC 4.1.1.15, 4.1.1.29
   L-cysteate(1-) + H+ => CO2 + Taurine  (cytosol)
   Genes: IGM_RS21865 or WP_001073007.1 or WP_000084903.1
2. L-arginine:taurine amidinotransferase (TAUAT)
   L-arginine + Taurine <=> Ornithine + Taurocyamine  (cytosol)
   Genes: WP_000667676.1 or IGM_RS03170 or IGM_RS18515

Histone phosphorylation
1. [Protein]-L-serine epimerase (LSERE)
   Protein serine <=> [Protein]-D-serine  (cytosol)
   Genes: WP_000774005.1 or IGM_RS24480
2. ATP:protein-L-histidine N(pi)-phosphotransferase (PHPT)
   ATP + Protein histidine => ADP + H+ + Protein N-pros-phosphohistidine  (cytosol)
   Genes: WP_000034583.1 or IGM_RS25170

Limonene and pinene degradation
1. cis-2-Methyl-5-isopropylhexa-2,5-dienal dehydrogenase (MIPHDDH)
   cis-2-Methyl-5-isopropylhexa-2,5-dienal + H2O + NAD+ <=> cis-2-Methyl-5-isopropylhexa-2,5-dienoic acid + 2 H+ + NADH  (cytosol)
   Genes: IGM_RS13610 or IGM_RS20765 or WP_000591707.1 or WP_000414849.1
2. trans-2-Methyl-5-isopropylhexa-2,5-dienal dehydrogenase (TMIPHDH)
   H2O + NAD+ + trans-2-Methyl-5-isopropylhexa-2,5-dienal <=> 2 H+ + NADH + trans-2-Methyl-5-isopropylhexa-2,5-dienoic acid  (cytosol)
   Genes: IGM_RS13610 or IGM_RS20765 or WP_000591707.1 or WP_000414849.1

Primary amine metabolism
1. N-Methyl-2-oxoglutaramate methylamidohydrolase (MOGMAH)
   H2O + N-Methyl-2-oxoglutaramate <=> 2-Oxoglutarate + methylammonium  (cytosol)
   Genes: WP_000379186.1 or WP_016098369.1

Naphthalene degradation
1. Spore photoproduct lyase (EC 4.1.99.-) (NP2MSUCCS)
   2-Methylnaphthalene + Fumarate => Naphthyl-2-methyl-succinic acid  (cytosol)
   Genes: WP_000802106.1 or IGM_RS23095 or WP_001039638.1 or IGM_RS14335
2. Acetyl-CoA:acetoacetyl-CoA transferase, alpha subunit (EC 2.8.3.8) (SNCOAT), EC 2.8.3.-
   Naphthyl-2-methyl-succinic acid + Succinyl-CoA <=> Naphthyl-2-methyl-succinyl-CoA + Succinate  (cytosol)
   Genes: IGM_RS13045 and IGM_RS13040

Cyanoamino acid metabolism
1. (Z)-phenylacetaldehyde-oxime hydro-lyase (PACALDOHL)
   (Z)-Phenylacetaldehyde oxime <=> Benzyl cyanide + H2O  (cytosol)
   Genes: WP_014895227.1 or WP_000390595.1 or IGM_RS00815 or IGM_RS12100

Aminophosphonate metabolism
1. phosphonoacetaldehyde hydrolase (PACTH), EC 3.11.1.1
   H2O + Phosphonoacetaldehyde => Acetaldehyde + phosphate  (cytosol)
   Genes: IGM_RS07050 or WP_000687386.1

Lipoate metabolism
1. RE1944 (RE1944C), EC 2.3.1.65
   ATP + Lipoate <=> lipoyl-AMP(1-) + Diphosphate  (cytosol)
   Genes: IGM_RS05710

Carbon fixation in photosynthetic organisms
1. Sedoheptulose 1,7-bisphosphate 1-phosphohydrolase (S17BPH)
   H2O + Sedoheptulose 1,7-bisphosphate => phosphate + Sedoheptulose 7-phosphate  (cytosol)
   Genes: WP_000861858.1

Others
1. triphosphoribosyl-dephospho-CoA synthase (TPRDPCOAS)
   ATP + Dephospho-CoA + H+ <=> Adenine + 2-(5-triphosphoribosyl)-3-dephospho-CoA  (cytosol)
   Genes: WP_000517539.1 or IGM_RS29700 or IGM_RS21455
2. Peptide-methionine thioredoxin-disulfide S-oxidoreductase (TRDOXOX)
   H2O + Peptide-L-methionine + Oxidized thioredoxin <=> Peptide-L-methionine (R)-S-oxide + Reduced thioredoxin  (cytosol)
   Genes: IGM_RS30300